Lactobacillus casei strain W16 (Tjmoutinho/Lactobacillus): Drug metabolism - cytochrome P450
Organism: Lacticaseibacillus casei
3 reactions and 2 genes.
The model file names no subsystems; reactions are grouped by the subsystem or pathway that their identifiers have in BiGG, VMH, KEGG or MetaCyc, so a group may be only a fragment of its pathway.

- NAD + 4-Hydroxy-5-phenyltetrahydro-1,3-oxazin-2-one ⇌ NADH + H+ + 5-Phenyl-1,3-oxazinane-2,4-dione in the cytosol. 4-hydroxy-5-phenyltetrahydro-1,3-oxazin-2-one:NAD+ oxidoreductase (EC 1.1.1.1), encoded by 1582__SBML_DOTUSBML_DOT__peg_._2159 or 1582__SBML_DOTUSBML_DOT__peg_._849.
- NADH + H+ + Aldophosphamide ⇌ NAD + Alcophosphamide in the cytosol. alcophosphamide:NAD+ oxidoreductase (EC 1.1.1.1), encoded by 1582__SBML_DOTUSBML_DOT__peg_._2159 or 1582__SBML_DOTUSBML_DOT__peg_._849.
- NAD + 2-Phenyl-1,3-propanediol monocarbamate ⇌ NADH + H+ + 3-Carbamoyl-2-phenylpropionaldehyde in the cytosol. 2-phenyl-1,3-propanediol monocarbamate:NAD+ oxidoreductase (EC 1.1.1.1), encoded by 1582__SBML_DOTUSBML_DOT__peg_._2159 or 1582__SBML_DOTUSBML_DOT__peg_._849.

Genes: 1582__SBML_DOTUSBML_DOT__peg_._2159, 1582__SBML_DOTUSBML_DOT__peg_._849